Glycerophospholipid metabolism in Streptococcus infantis SK970
Subsystem of AGORA2 Streptococcus infantis SK970, a genome-scale metabolic model of Streptococcus infantis SK970, version 2.01. It holds 104 reactions and 29 genes.

reaction | equation | compartment | EC | gene rule | PMID
1-tetradecanoyl-sn-glycerol 3-phosphate O-acyltransferase (n-C12:0) | 1-acyl-sn-glycerol 3-phosphate(2-) + Dodecanoyl-ACP (n-C12:0ACP) -> acyl carrier protein + 1,2-didodecanoyl-sn-glycerol 3-phosphate | cytosol | 2.3.1.51 | WP_006153780.1 or HMPREF9954_RS04875 | -
2-methylbutanoyl-CoA[acyl-carrier-protein] transferase | 2-methylbutanoyl-CoA(4-) + acyl carrier protein <-> 2-methylbutanoyl-ACP,2-methylbutyryl-ACP + Coenzyme A | cytosol | 2.3.1.180 | WP_006155392.1 or HMPREF9954_RS12000 | -
14-methyl-hexa-decanoyl-ACP[acyl-carrier-protein] transferase | 14-methyl-hexa-decanoyl-ACP + Coenzyme A <-> acyl carrier protein + fa12coa,Anteiso-C17:0 CoA Anteisoheptadecanoyl-CoA | cytosol | 2.3.1.180 | HMPREF9954_RS12000 or WP_006155392.1 | -
12-methyl-tetra-decanoyl-ACP[acyl-carrier-protein] transferase | 12-methyl-tetra-decanoyl-ACP + Coenzyme A <-> acyl carrier protein + fa4coa,Anteiso-C15:0 CoA Anteisopentadecanoyl-CoA | cytosol | 2.3.1.180 | HMPREF9954_RS12000 or WP_006155392.1 | -
2-methylpropionyl-CoA[acyl-carrier-protein] transferase | acyl carrier protein + isobutyryl-CoA(4-) <-> 2-methylpropionyl-ACP,isobutyryl-ACP + Coenzyme A | cytosol | 2.3.1.180 | WP_006155392.1 or HMPREF9954_RS12000 | -
14-methyl-pentadecanoyl-ACP[acyl-carrier-protein] transferase | 14-methyl-pentadecanoyl-ACP + Coenzyme A <-> acyl carrier protein + fa6coa,Iso-C16:0 CoA Isohexadecanoyl-CoA | cytosol | 2.3.1.180 | HMPREF9954_RS12000 or WP_006155392.1 | -
15-methyl-hexa-decanoyl-ACP[acyl-carrier-protein] transferase | 15-methyl-hexa-decanoyl-ACP + Coenzyme A <-> acyl carrier protein + fa11coa, Iso-C17:0 CoA Isoheptadecanoyl-CoA | cytosol | 2.3.1.180 | HMPREF9954_RS12000 or WP_006155392.1 | -
13-methyl-tetra-decanoyl-ACP[acyl-carrier-protein] transferase | 13-methyl-tetra-decanoyl-ACP + Coenzyme A <-> acyl carrier protein + fa3coa,Iso-C15:0 CoA Isopentadecanoyl-CoA | cytosol | 2.3.1.180 | WP_006155392.1 or HMPREF9954_RS12000 | -
12-methyl-tridecanoyl-ACP[acyl-carrier-protein] transferase | 12-methyl-tridecanoyl-ACP + Coenzyme A <-> acyl carrier protein + fa1coa,Iso-C14:0 CoA Isotetradecanoyl-CoA | cytosol | 2.3.1.180 | HMPREF9954_RS12000 or WP_006155392.1 | -
3-methylbutanoyl-CoA[acyl-carrier-protein] transferase | acyl carrier protein + Isovaleryl-CoA <-> 3-methylbutanoyl-ACP,isovaleryl-ACP + Coenzyme A | cytosol | 2.3.1.180 | HMPREF9954_RS12000 or WP_006155392.1 | -
Malonyl CoAacyl carrier protein S malonyltransferase | acyl carrier protein + Malonyl-CoA -> Coenzyme A + Malonyl-[acyl-carrier protein] | cytosol | - | WP_006155392.1 or HMPREF9954_RS12000 | -
hexadecanoyl-ACP[acyl-carrier-protein] transferase | Coenzyme A + Palmitoyl-ACP (n-C16:0ACP) <-> acyl carrier protein + Palmitoyl-CoA (n-C16:0CoA) | cytosol | 2.3.1.180 | WP_006155392.1 or HMPREF9954_RS12000 | -
stearyl-ACP[acyl-carrier-protein] transferase | Coenzyme A + Octadecanoyl-ACP (n-C18:0ACP) <-> acyl carrier protein + Stearoyl-CoA (n-C18:0CoA) | cytosol | 2.3.1.180 | WP_006155392.1 or HMPREF9954_RS12000 | -
tetradecanoyl-ACP[acyl-carrier-protein] transferase | Coenzyme A + Myristoyl-ACP (n-C14:0ACP) <-> acyl carrier protein + Tetradecanoyl-CoA (n-C14:0CoA) | cytosol | 2.3.1.180 | WP_006155392.1 or HMPREF9954_RS12000 | -
myristoyl-1-acylglycerol-3-phosphate O-acyltransferase | 1-tetradecanoyl-sn-glycerol 3-phosphate + Tetradecanoyl-CoA (n-C14:0CoA) -> Coenzyme A + 1,2-ditetradecanoyl-sn-glycerol 3-phosphate | cytosol | 2.3.1.51 | HMPREF9954_RS04875 or WP_006153780.1 | -
CDP-diacylglycerol synthetase (n-C14:0) | CTP + proton + 1,2-ditetradecanoyl-sn-glycerol 3-phosphate -> CDP-1,2-ditetradecanoylglycerol + Diphosphate | cytosol | 2.7.7.41 | HMPREF9954_RS10415 or WP_006155155.1 | -
Phosphatidylglycerol synthase (n-C14:0) | CDP-1,2-ditetradecanoylglycerol + Glycerol 3-phosphate -> CMP + proton + Phosphatidylglycerophosphate (ditetradecanoyl, n-C14:0) | cytosol | 2.7.8.5 | HMPREF9954_RS09275 or WP_004250966.1 | -
phosphatidylglycerol phosphate phosphatase (n-C14:0) | Water + Phosphatidylglycerophosphate (ditetradecanoyl, n-C14:0) -> Phosphatidylglycerol (ditetradecanoyl, n-C14:0) + hydrogenphosphate | cytosol | 3.1.3.27 | HMPREF9954_RS10630 | -
stearoyl-1-acylglycerol-3-phosphate O-acyltransferase | 1-octadecanoyl-sn-glycerol 3-phosphate + Stearoyl-CoA (n-C18:0CoA) -> Coenzyme A + 1,2-dioctadecanoyl-sn-glycerol 3-phosphate | cytosol | 2.3.1.51 | WP_006153780.1 or HMPREF9954_RS04875 | -
CDP-diacylglycerol synthetase (n-C18:0) | CTP + proton + 1,2-dioctadecanoyl-sn-glycerol 3-phosphate -> CDP-1,2-dioctadecanoylglycerol + Diphosphate | cytosol | 2.7.7.41 | HMPREF9954_RS10415 or WP_006155155.1 | -
Phosphatidylglycerol synthase (n-C18:0) | CDP-1,2-dioctadecanoylglycerol + Glycerol 3-phosphate -> CMP + proton + Phosphatidylglycerophosphate (dioctadecanoyl, n-C18:0) | cytosol | 2.7.8.5 | HMPREF9954_RS09275 or WP_004250966.1 | -
phosphatidylglycerol phosphate phosphatase (n-C18:0) | Water + Phosphatidylglycerophosphate (dioctadecanoyl, n-C18:0) -> Phosphatidylglycerol (dioctadecanoyl, n-C18:0) + hydrogenphosphate | cytosol | 3.1.3.27 | HMPREF9954_RS10630 | -
stearoyl-cardiolipin synthase | 2 Phosphatidylglycerol (dioctadecanoyl, n-C18:0) <-> cardiolipin (tetraoctadecanoyl, n-C18:0) + Glycerol | cytosol | 2.7.8.- | - | -
anteisoheptadecanoyl-cardiolipin synthase | 2 Phosphatidylglycerol (14-methyl-hexadecanoyl, anteiso-C17) <-> cardiolipin (14-methyl-hexadecanoyl, anteiso-C17) + Glycerol | cytosol | 2.7.8.- | - | -
isoheptadecanoyl-cardiolipin synthase | 2 Phosphatidylglycerol (15-methyl-hexadecanoyl, iso-C17) <-> cardiolipin (15-methyl-hexadecanoyl, iso-C17) + Glycerol | cytosol | 2.7.8.- | - | -
Phosphatidylserine syntase (n-C18:0) | CDP-1,2-dioctadecanoylglycerol + L-serine -> CMP + proton + phosphatidylserine (dioctadecanoyl, n-C18:0) | cytosol | 2.7.8.8 | - | -
Phosphatidylserine decarboxylase (n-C18:0) | proton + phosphatidylserine (dioctadecanoyl, n-C18:0) -> Carbon dioxide + phosphatidylethanolamine (dioctadecanoyl, n-C18:0) | cytosol | 4.1.1.65 | - | -
palmitoyl-1-acylglycerol-3-phosphate O-acyltransferase | 1-hexadecanoyl-sn-glycerol 3-phosphate + Palmitoyl-CoA (n-C16:0CoA) -> Coenzyme A + 1,2-dihexadecanoyl-sn-glycerol 3-phosphate | cytosol | 2.3.1.51 | HMPREF9954_RS04875 or WP_006153780.1 | -
CDP-diacylglycerol synthetase (n-C16:0) | CTP + proton + 1,2-dihexadecanoyl-sn-glycerol 3-phosphate -> CDP-1,2-dihexadecanoylglycerol + Diphosphate | cytosol | 2.7.7.41 | HMPREF9954_RS10415 or WP_006155155.1 | -
Phosphatidylglycerol synthase (n-C16:0) | CDP-1,2-dihexadecanoylglycerol + Glycerol 3-phosphate -> CMP + proton + Phosphatidylglycerophosphate (dihexadecanoyl, n-C16:0) | cytosol | 2.7.8.5 | WP_004250966.1 or HMPREF9954_RS09275 | -
phosphatidylglycerol phosphate phosphatase (n-C16:0) | Water + Phosphatidylglycerophosphate (dihexadecanoyl, n-C16:0) -> Phosphatidylglycerol (dihexadecanoyl, n-C16:0) + hydrogenphosphate | cytosol | 3.1.3.27 | HMPREF9954_RS10630 | -
isotetradecanoyl-1-acylglycerol-3-phosphate O-acyltransferase | 1-isotetradecanoyl-sn-glycerol 3-phosphate (12-methyl-tridecanoyl, iso-C14) + fa1coa,Iso-C14:0 CoA Isotetradecanoyl-CoA -> Coenzyme A + proton + 1,2-diisotetradecanoyl-sn-glycerol 3-phosphate (12-methyl-tridecanoyl, iso-C14) | cytosol | 2.3.1.51 | HMPREF9954_RS04875 or WP_006153780.1 | -
isotetradecanoyl-phosphatidate cytidylyltransferase | CTP + proton + 1,2-diisotetradecanoyl-sn-glycerol 3-phosphate (12-methyl-tridecanoyl, iso-C14) -> CDP-1,2-diisotetradecanoylglycerol (12-methyl-tridecanoyl, iso-C14) + Diphosphate | cytosol | 2.7.7.41 | HMPREF9954_RS10415 or WP_006155155.1 | -
isotetradecanoyl-CDPdiacylglycerolsn-glycerol-3-phosphate 3-phosphatidyltransferase | CDP-1,2-diisotetradecanoylglycerol (12-methyl-tridecanoyl, iso-C14) + Glycerol 3-phosphate -> CMP + proton + Phosphatidylglycerophosphate (12-methyltridecanoyl, iso-C14) | cytosol | 2.7.8.5 | WP_004250966.1 or HMPREF9954_RS09275 | -
isotetradecanoyl-Phosphatidylglycerophosphate phosphohydrolase | Water + Phosphatidylglycerophosphate (12-methyltridecanoyl, iso-C14) -> Phosphatidylglycerol (12-methyltridecanoyl, iso-C14) + hydrogenphosphate | cytosol | 3.1.3.27 | HMPREF9954_RS10630 | -
isopentadecanoyl-1-acylglycerol-3-phosphate O-acyltransferase | 1-isopentadecanoyl-sn-glycerol 3-phosphate (13-methyl-tetradecanoyl, iso-C15) + fa3coa,Iso-C15:0 CoA Isopentadecanoyl-CoA -> Coenzyme A + proton + 1,2-diisopentadecanoyl-sn-glycerol 3-phosphate (13-methyl-tetradecanoyl, iso-C15) | cytosol | 2.3.1.51 | HMPREF9954_RS04875 or WP_006153780.1 | -
isopentadecanoyl-phosphatidate cytidylyltransferase | CTP + proton + 1,2-diisopentadecanoyl-sn-glycerol 3-phosphate (13-methyl-tetradecanoyl, iso-C15) -> CDP-1,2-diisopentadecanoylglycerol (13-methyl-tetradecanoyl, iso-C15) + Diphosphate | cytosol | 2.7.7.41 | HMPREF9954_RS10415 or WP_006155155.1 | -
isopentadecanoyl-CDPdiacylglycerolsn-glycerol-3-phosphate 3-phosphatidyltransferase | CDP-1,2-diisopentadecanoylglycerol (13-methyl-tetradecanoyl, iso-C15) + Glycerol 3-phosphate -> CMP + proton + Phosphatidylglycerophosphate (13-methyltetradecanoyl, iso-C15) | cytosol | 2.7.8.5 | WP_004250966.1 or HMPREF9954_RS09275 | -
isopentadecanoyl-Phosphatidylglycerophosphate phosphohydrolase | Water + Phosphatidylglycerophosphate (13-methyltetradecanoyl, iso-C15) -> Phosphatidylglycerol (13-methyltetradecanoyl, iso-C15) + hydrogenphosphate | cytosol | 3.1.3.27 | HMPREF9954_RS10630 | -
isoheptadecanoyl-1-acylglycerol-3-phosphate O-acyltransferase | 1-isoheptadecanoyl-sn-glycerol 3-phosphate (15-methyl-hexadecanoyl, iso-C17) + fa11coa, Iso-C17:0 CoA Isoheptadecanoyl-CoA -> Coenzyme A + 1,2-diisoheptadecanoyl-sn-glycerol 3-phosphate (15-methyl-hexadecanoyl, iso-C17) | cytosol | 2.3.1.51 | WP_006153780.1 or HMPREF9954_RS04875 | -
isoheptadecanoyl-phosphatidate cytidylyltransferase | CTP + proton + 1,2-diisoheptadecanoyl-sn-glycerol 3-phosphate (15-methyl-hexadecanoyl, iso-C17) -> CDP-1,2-diisoheptadecanoylglycerol (15-methyl-hexadecanoyl, iso-C17) + Diphosphate | cytosol | 2.7.7.41 | HMPREF9954_RS10415 or WP_006155155.1 | -
isoheptadecanoyl-CDPdiacylglycerolsn-glycerol-3-phosphate 3-phosphatidyltransferase | CDP-1,2-diisoheptadecanoylglycerol (15-methyl-hexadecanoyl, iso-C17) + Glycerol 3-phosphate -> CMP + proton + Phosphatidylglycerophosphate (15-methyl-hexadecanoyl, iso-C17) | cytosol | 2.7.8.5 | WP_004250966.1 or HMPREF9954_RS09275 | -
isoheptadecanoyl-Phosphatidylglycerophosphate phosphohydrolase | Water + Phosphatidylglycerophosphate (15-methyl-hexadecanoyl, iso-C17) -> Phosphatidylglycerol (15-methyl-hexadecanoyl, iso-C17) + hydrogenphosphate | cytosol | 3.1.3.27 | HMPREF9954_RS10630 | -
isoheptadecanoyl-CDPdiacylglycerol-serine O-phosphatidyltransferase | CDP-1,2-diisoheptadecanoylglycerol (15-methyl-hexadecanoyl, iso-C17) + L-serine -> CMP + proton + Phosphatidylserine (15-methyl-hexadecanoyl, iso-C17) | cytosol | 2.7.8.8 | - | -
isoheptadecanoyl-phosphatidylserine decarboxylase | proton + Phosphatidylserine (15-methyl-hexadecanoyl, iso-C17) -> Carbon dioxide + Phosphatidylethanolamine (15-methyl-hexadecanoyl, iso-C17) | cytosol | 4.1.1.65 | - | -
isoheptadecanoyl-phosphatidic acid phosphatase | Water + 1,2-diisoheptadecanoyl-sn-glycerol 3-phosphate (15-methyl-hexadecanoyl, iso-C17) -> 1,2-Diisoheptadecanoyl-sn-glycerol + hydrogenphosphate | cytosol | 3.1.3.4 | - | -
isoheptadecanoyl-glycerol-3-phosphate O-acyltransferase | Glycerol 3-phosphate + fa11coa, Iso-C17:0 CoA Isoheptadecanoyl-CoA -> 1-isoheptadecanoyl-sn-glycerol 3-phosphate (15-methyl-hexadecanoyl, iso-C17) + Coenzyme A | cytosol | 2.3.1.15 | - | -
isohexadecanoyl-1-acylglycerol-3-phosphate O-acyltransferase | 1-isohexadecanoyl-sn-glycerol 3-phosphate (14-methyl-pentadecanoyl, iso-C16) + fa6coa,Iso-C16:0 CoA Isohexadecanoyl-CoA -> Coenzyme A + proton + 1,2-diisohexadecanoyl-sn-glycerol 3-phosphate (14-methyl-pentadecanoyl, iso-C16) | cytosol | 2.3.1.51 | HMPREF9954_RS04875 or WP_006153780.1 | -
isohexadecanoyl-phosphatidate cytidylyltransferase | CTP + proton + 1,2-diisohexadecanoyl-sn-glycerol 3-phosphate (14-methyl-pentadecanoyl, iso-C16) -> CDP-1,2-diisohexadecanoylglycerol (14-methyl-pentadecanoyl, iso-C16) + Diphosphate | cytosol | 2.7.7.41 | WP_006155155.1 or HMPREF9954_RS10415 | -
isohexadecanoyl-CDPdiacylglycerolsn-glycerol-3-phosphate 3-phosphatidyltransferase | CDP-1,2-diisohexadecanoylglycerol (14-methyl-pentadecanoyl, iso-C16) + Glycerol 3-phosphate -> CMP + proton + Phosphatidylglycerophosphate (14-methylpentadecanoyl, iso-C16) | cytosol | 2.7.8.5 | HMPREF9954_RS09275 or WP_004250966.1 | -
isohexadecanoyl-Phosphatidylglycerophosphate phosphohydrolase | Water + Phosphatidylglycerophosphate (14-methylpentadecanoyl, iso-C16) -> Phosphatidylglycerol (14-methylpentadecanoyl, iso-C16) + hydrogenphosphate | cytosol | 3.1.3.27 | HMPREF9954_RS10630 | -
anteisopentadecanoyl-1-acylglycerol-3-phosphate O-acyltransferase | 1-anteisopentadecanoyl-sn-glycerol 3-phosphate (12-methyl-tetradecanoyl, anteiso-C15) + fa4coa,Anteiso-C15:0 CoA Anteisopentadecanoyl-CoA -> Coenzyme A + proton + 1,2-dianteisopentadecanoyl-sn-glycerol 3-phosphate (12-methyl-tetradecanoyl, anteiso-C15) | cytosol | 2.3.1.51 | WP_006153780.1 or HMPREF9954_RS04875 | -
anteisopentadecanoyl-phosphatidate cytidylyltransferase | CTP + proton + 1,2-dianteisopentadecanoyl-sn-glycerol 3-phosphate (12-methyl-tetradecanoyl, anteiso-C15) -> CDP-1,2-dianteisopentadecanoylglycerol (12-methyl-tetradecanoyl, anteiso-C15) + Diphosphate | cytosol | 2.7.7.41 | HMPREF9954_RS10415 or WP_006155155.1 | -
anteisopentadecanoyl-CDPdiacylglycerolsn-glycerol-3-phosphate 3-phosphatidyltransferase | CDP-1,2-dianteisopentadecanoylglycerol (12-methyl-tetradecanoyl, anteiso-C15) + Glycerol 3-phosphate -> CMP + proton + Phosphatidylglycerophosphate (12-methyl-tetradecanoyl, anteiso-C15) | cytosol | 2.7.8.5 | HMPREF9954_RS09275 or WP_004250966.1 | -
anteisopentadecanoyl-Phosphatidylglycerophosphate phosphohydrolase | Water + Phosphatidylglycerophosphate (12-methyl-tetradecanoyl, anteiso-C15) -> Phosphatidylglycerol (12-methyl-tetradecanoyl, anteiso-C15) + hydrogenphosphate | cytosol | 3.1.3.27 | HMPREF9954_RS10630 | -
anteisoheptadecanoyl-1-acylglycerol-3-phosphate O-acyltransferase | 1-anteisoheptadecanoyl-sn-glycerol 3-phosphate (14-methyl-hexadecanoyl, anteiso-C17) + fa12coa,Anteiso-C17:0 CoA Anteisoheptadecanoyl-CoA -> Coenzyme A + 1,2-dianteisoheptadecanoyl-sn-glycerol 3-phosphate (14-methyl-hexadecanoyl, anteiso-C17) | cytosol | 2.3.1.51 | HMPREF9954_RS04875 or WP_006153780.1 | -
anteisoheptadecanoyl-phosphatidate cytidylyltransferase | CTP + proton + 1,2-dianteisoheptadecanoyl-sn-glycerol 3-phosphate (14-methyl-hexadecanoyl, anteiso-C17) -> CDP-1,2-dianteisoheptadecanoylglycerol (14-methyl-hexadecanoyl, anteiso-C17) + Diphosphate | cytosol | 2.7.7.41 | HMPREF9954_RS10415 or WP_006155155.1 | -
anteisoheptadecanoyl-CDPdiacylglycerolsn-glycerol-3-phosphate 3-phosphatidyltransferase | CDP-1,2-dianteisoheptadecanoylglycerol (14-methyl-hexadecanoyl, anteiso-C17) + Glycerol 3-phosphate -> CMP + proton + Phosphatidylglycerophosphate (14-methyl-hexadecanoyl, anteiso-C17) | cytosol | 2.7.8.5 | WP_004250966.1 or HMPREF9954_RS09275 | -
anteisoheptadecanoyl-Phosphatidylglycerophosphate phosphohydrolase | Water + Phosphatidylglycerophosphate (14-methyl-hexadecanoyl, anteiso-C17) -> Phosphatidylglycerol (14-methyl-hexadecanoyl, anteiso-C17) + hydrogenphosphate | cytosol | 3.1.3.27 | HMPREF9954_RS10630 | -
anteisoheptadecanoyl-CDPdiacylglycerol-serine O-phosphatidyltransferase | CDP-1,2-dianteisoheptadecanoylglycerol (14-methyl-hexadecanoyl, anteiso-C17) + L-serine -> CMP + proton + Phosphatidylserine (14-methyl-hexadecanoyl, anteiso-C17) | cytosol | 2.7.8.8 | - | -
anteisoheptadecanoyl-phosphatidylserine decarboxylase | proton + Phosphatidylserine (14-methyl-hexadecanoyl, anteiso-C17) -> Carbon dioxide + Phosphatidylethanolamine (14-methyl-hexadecanoyl, anteiso-C17) | cytosol | 4.1.1.65 | - | -
anteisoheptadecanoyl-phosphatidic acid phosphatase | Water + 1,2-dianteisoheptadecanoyl-sn-glycerol 3-phosphate (14-methyl-hexadecanoyl, anteiso-C17) -> 1,2-Dianteisoheptadecanoyl-sn-glycerol + hydrogenphosphate | cytosol | 3.1.3.4 | - | -
anteisoheptadecanoyl-UDP-glucosyltransferase (monoglucosyl) | 1,2-Dianteisoheptadecanoyl-sn-glycerol + UDPglucose <-> proton + Monoglucosyl-1,2 dianteisoheptadecanoylglycerol + UDP | cytosol | - | - | -
anteisoheptadecanoyl-UDP-glucosyltransferase (diglucosyl) | Monoglucosyl-1,2 dianteisoheptadecanoylglycerol + UDPglucose <-> Diglucosyl-1,2 dianteisoheptadecanoylglycerol + proton + UDP | cytosol | - | - | -
anteisoheptadecanoyl-glycerol-3-phosphate O-acyltransferase | fa12coa,Anteiso-C17:0 CoA Anteisoheptadecanoyl-CoA + Glycerol 3-phosphate -> 1-anteisoheptadecanoyl-sn-glycerol 3-phosphate (14-methyl-hexadecanoyl, anteiso-C17) + Coenzyme A | cytosol | 2.3.1.15 | - | -
CDP-diacylglycerol synthetase (n-C12:0) | CTP + proton + 1,2-didodecanoyl-sn-glycerol 3-phosphate -> CDP-1,2-didodecanoylglycerol + Diphosphate | cytosol | 2.7.7.41 | HMPREF9954_RS10415 or WP_006155155.1 | -
Phosphatidylglycerol synthase (n-C12:0) | CDP-1,2-didodecanoylglycerol + Glycerol 3-phosphate -> CMP + proton + Phosphatidylglycerophosphate (didodecanoyl, n-C12:0) | cytosol | 2.7.8.5 | WP_004250966.1 or HMPREF9954_RS09275 | -
phosphatidylglycerol phosphate phosphatase (n-C14:0) | Water + Phosphatidylglycerophosphate (didodecanoyl, n-C12:0) -> Phosphatidylglycerol (didodecanoyl, n-C12:0) + hydrogenphosphate | cytosol | 3.1.3.27 | HMPREF9954_RS10630 | -
1-tetradecanoyl-sn-glycerol 3-phosphate O-acyltransferase (n-C14:0) | 1-tetradecanoyl-sn-glycerol 3-phosphate + Myristoyl-ACP (n-C14:0ACP) -> acyl carrier protein + 1,2-ditetradecanoyl-sn-glycerol 3-phosphate | cytosol | 2.3.1.51 | WP_006153780.1 or HMPREF9954_RS04875 | -
1-tetradec-7-enoyl-sn-glycerol 3-phosphate O-acyltransferase (n-C14:1) | 1-tetradec-7-enoyl-sn-glycerol 3-phosphate + cis-tetradec-7-enoyl-[acyl-carrier protein] (n-C14:1) -> acyl carrier protein + 1,2-ditetradec-7-enoyl-sn-glycerol 3-phosphate | cytosol | 2.3.1.51 | HMPREF9954_RS04875 or WP_006153780.1 | -
CDP-diacylglycerol synthetase (n-C14:1) | CTP + proton + 1,2-ditetradec-7-enoyl-sn-glycerol 3-phosphate -> CDP-1,2-ditetradec-7-enoylglycerol + Diphosphate | cytosol | 2.7.7.41 | HMPREF9954_RS10415 or WP_006155155.1 | -
Phosphatidylglycerol synthase (n-C14:1) | CDP-1,2-ditetradec-7-enoylglycerol + Glycerol 3-phosphate -> CMP + proton + Phosphatidylglycerophosphate (ditetradec-7-enoyl, n-C14:1) | cytosol | 2.7.8.5 | HMPREF9954_RS09275 or WP_004250966.1 | -
phosphatidylglycerol phosphate phosphatase (n-C14:1) | Water + Phosphatidylglycerophosphate (ditetradec-7-enoyl, n-C14:1) -> Phosphatidylglycerol (ditetradec-7-enoyl, n-C14:1) + hydrogenphosphate | cytosol | 3.1.3.27 | HMPREF9954_RS10630 | -
1-hexadecanoyl-sn-glycerol 3-phosphate O-acyltransferase (n-C16:0) | 1-hexadecanoyl-sn-glycerol 3-phosphate + Palmitoyl-ACP (n-C16:0ACP) -> acyl carrier protein + 1,2-dihexadecanoyl-sn-glycerol 3-phosphate | cytosol | 2.3.1.51 | WP_006153780.1 or HMPREF9954_RS04875 | -
1-hexadec-7-enoyl-sn-glycerol 3-phosphate O-acyltransferase (n-C16:1) | 1-hexadec-9-enoyl-sn-glycerol 3-phosphate + cis-hexadec-9-enoyl-[acyl-carrier protein] (n-C16:1) -> acyl carrier protein + 1,2-dihexadec-9-enoyl-sn-glycerol 3-phosphate | cytosol | 2.3.1.51 | WP_006153780.1 or HMPREF9954_RS04875 | -
CDP-diacylglycerol synthetase (n-C16:1) | CTP + proton + 1,2-dihexadec-9-enoyl-sn-glycerol 3-phosphate -> CDP-1,2-dihexadec-9-enoylglycerol + Diphosphate | cytosol | 2.7.7.41 | WP_006155155.1 or HMPREF9954_RS10415 | -
Phosphatidylglycerol synthase (n-C16:1) | CDP-1,2-dihexadec-9-enoylglycerol + Glycerol 3-phosphate -> CMP + proton + Phosphatidylglycerophosphate (dihexadec-9-enoyl, n-C16:1) | cytosol | 2.7.8.5 | WP_004250966.1 or HMPREF9954_RS09275 | -
phosphatidylglycerol phosphate phosphatase (n-C16:1) | Water + Phosphatidylglycerophosphate (dihexadec-9-enoyl, n-C16:1) -> Phosphatidylglycerol (dihexadec-9-enoyl, n-C16:1) + hydrogenphosphate | cytosol | 3.1.3.27 | HMPREF9954_RS10630 | -
1-octadecanoyl-sn-glycerol 3-phosphate O-acyltransferase (n-C18:0) | 1-octadecanoyl-sn-glycerol 3-phosphate + Octadecanoyl-ACP (n-C18:0ACP) -> acyl carrier protein + 1,2-dioctadecanoyl-sn-glycerol 3-phosphate | cytosol | 2.3.1.51 | HMPREF9954_RS04875 or WP_006153780.1 | -
1-octadec-7-enoyl-sn-glycerol 3-phosphate O-acyltransferase (n-C18:1) | 1-octadec-11-enoyl-sn-glycerol 3-phosphate + cis-octadec-11-enoyl-[acyl-carrier protein] (n-C18:1) -> acyl carrier protein + 1,2-dioctadec-11-enoyl-sn-glycerol 3-phosphate | cytosol | 2.3.1.51 | WP_006153780.1 or HMPREF9954_RS04875 | -
CDP-diacylglycerol synthetase (n-C18:1) | CTP + proton + 1,2-dioctadec-11-enoyl-sn-glycerol 3-phosphate -> CDP-1,2-dioctadec-11-enoylglycerol + Diphosphate | cytosol | 2.7.7.41 | HMPREF9954_RS10415 or WP_006155155.1 | -
Phosphatidylglycerol synthase (n-C18:1) | CDP-1,2-dioctadec-11-enoylglycerol + Glycerol 3-phosphate -> CMP + proton + Phosphatidylglycerophosphate (dioctadec-11-enoyl, n-C18:1) | cytosol | 2.7.8.5 | WP_004250966.1 or HMPREF9954_RS09275 | -
phosphatidylglycerol phosphate phosphatase (n-C18:1) | Water + Phosphatidylglycerophosphate (dioctadec-11-enoyl, n-C18:1) -> Phosphatidylglycerol (dioctadec-11-enoyl, n-C18:1) + hydrogenphosphate | cytosol | 3.1.3.27 | HMPREF9954_RS10630 | -
apolipoprotein N acyl transferase | Acetyl-CoA + Water + 2,3,4,5-Tetrahydrodipicolinate <-> N Acetyl L 2 amino 6 oxopimelate + Coenzyme A | cytosol | 2.3.1.- | 1035189.4.1827.peg | -
diacylglycerol kinase (n-C18:0) | 1,2-Diacyl-sn-glycerol (dioctadecanoyl, n-C18:0) + ATP -> ADP + proton + 1,2-dioctadecanoyl-sn-glycerol 3-phosphate | cytosol | 2.7.1.107 | - | -
dihydroxyacetone kinase | ATP + glycerone -> ADP + Dihydroxyacetone phosphate + proton | cytosol | 2.7.1.29 | HMPREF9954_RS05825 or WP_006153913.1 | -
Glycerol-3-Phosphate Dehydrogenase (NAD) | Glycerol 3-phosphate + Nicotinamide adenine dinucleotide <-> Dihydroxyacetone phosphate + proton + Nicotinamide adenine dinucleotide - reduced | cytosol | 1.1.1.94 | HMPREF9954_RS10370 or HMPREF9954_RS10370 | -
Acyl-CoA:glycerone-phosphate O-acyltransferase | Acyl coenzyme A + Dihydroxyacetone phosphate <-> 1-acylglycerone 3-phosphate(2-) + Coenzyme A + proton | cytosol | - | HMPREF9954_RS08945 or WP_006154675.1 | -
Ethanolamine-Phosphate Cytidylyltransferase | (2-Aminoethyl)phosphonate + CTP + proton -> CMP-2-aminoethylphosphonate + Diphosphate | cytosol | 2.7.7.14 | HMPREF9954_RS04370 | -
Glycerophosphodiester Phosphodiesterase (Glycerophosphocholine) | sn-Glycero-3-phosphocholine + Water -> Choline + Glycerol 3-phosphate + proton | cytosol | 3.1.4.2, 3.1.4.46 | WP_006153559.1 or HMPREF9954_RS05805 | -
Choline dehydrogenase (NADP) | Choline + Nicotinamide adenine dinucleotide phosphate <-> betaine aldehyde + proton + Nicotinamide adenine dinucleotide phosphate - reduced | cytosol | - | HMPREF9954_RS04220 | -
Choline Kinase | ATP + Choline -> ADP + choline phosphate(1-) + proton | cytosol | 2.7.1.32 | HMPREF9954_RS08415 or WP_006154544.1 | -
glycerol-3-phosphate cytidylyltransferase | CTP + Glycerol 3-phosphate + proton -> CDPglycerol + Diphosphate | cytosol | 2.7.7.39 | - | -
glycerol-3-phosphate dehydrogenase (NADP) | Glycerol 3-phosphate + Nicotinamide adenine dinucleotide phosphate -> Dihydroxyacetone phosphate + proton + Nicotinamide adenine dinucleotide phosphate - reduced | cytosol | 1.1.1.94 | HMPREF9954_RS10370 or HMPREF9954_RS10370 | -
glycerol-3-phosphate dehydrogenase (ubiquinone-8) | Glycerol 3-phosphate + Ubiquinone-8 -> Dihydroxyacetone phosphate + Ubiquinol-8 | cytosol | 1.1.99.5 | WP_006154933.1 | -
glycerol-3-phosphate dehydrogenase (menaquinone-8) | Glycerol 3-phosphate + Menaquinone 8 -> Dihydroxyacetone phosphate + Menaquinol 8 | cytosol | 1.1.99.5 | HMPREF9954_RS10875 | -
glycerol-3-phosphate dehydrogenase (demethylmenaquinone-8) | 2-Demethylmenaquinone 8 + Glycerol 3-phosphate -> 2-Demethylmenaquinol 8 + Dihydroxyacetone phosphate | cytosol | 1.1.99.5 | HMPREF9954_RS10875 | -
glycerol 3 phosphate dehydrogenase FAD | Flavin adenine dinucleotide oxidized + Glycerol 3-phosphate -> Dihydroxyacetone phosphate + Flavin adenine dinucleotide reduced | cytosol | 1.1.5.3 | HMPREF9954_RS10875 or WP_006154933.1 | -
Glycerophosphodiester phosphodiesterase (Glycerophosphoethanolamine) | sn-Glycero-3-phosphoethanolamine + Water -> Ethanolamine + Glycerol 3-phosphate + proton | cytosol | 3.1.4.46 | HMPREF9954_RS05805 or WP_006153559.1 | -
Glycerophosphodiester phosphodiesterase (Glycerophosphoglycerol) | Glycerophosphoglycerol + Water -> Glycerol 3-phosphate + Glycerol + proton | cytosol | 3.1.4.46 | WP_006153559.1 or HMPREF9954_RS05805 | -
Lysolecithin 2,3-acylmutase | 2-Acyl-Sn-Glycero-3-Phosphocholine <-> lysophosphatidylcholine | cytosol | - | WP_006154708.1 or HMPREF9954_RS08975 | -
CTP:N-methylethanolamine-phosphate cytidylyltransferase | N-methylethanolaminium phosphate(1-) + CTP + proton <-> CDP-N-methylethanolamine + Diphosphate | cytosol | - | HMPREF9954_RS05815 or WP_006153976.1 | -
Phosphoethanolamine Cytidyltransferase | CTP + O-phosphonatoethanaminium(1-) + proton -> CDP-ethanolamine(1-) + Diphosphate | cytosol | 2.7.7.14 | HMPREF9954_RS04370 | -
Alkyl Acylglycerol Phosphoethanolamine Transferase | 1-alkyl 2-acylglycerol + CDP-ethanolamine(1-) + proton -> 1-alkyl 2-acylglycerol 3-phosphoethanolamine + CMP + Water | cytosol | - | HMPREF9954_RS11795 or WP_006155301.1 | -